Porphyrin metabolism - Leptospirillum ferriphilum YSK
KEGG pathway lfp00860
Organism: Leptospirillum ferriphilum YSK (Prokaryotes > Bacteria > Nitrospirota > Leptospirillum)
Derived from the reference map by orthology, which does not show that the pathway is active here.
Class: Metabolism > Metabolism of cofactors and vitamins

## Heme biosynthesis, plants and bacteria, glutamate => heme (module M00121, complete in this genome)
1. L-Glutamate => L-Glutamyl-tRNA(Glu). tRNA(Glu) + L-Glutamate + ATP <=> L-Glutamyl-tRNA(Glu) + Diphosphate + AMP (R05578, EC 6.1.1.17). Catalysed by glutamyl-tRNA synthetase: Y981_12535.
2. L-Glutamyl-tRNA(Glu) => (S)-4-Amino-5-oxopentanoate. L-Glutamyl-tRNA(Glu) + NADPH + H+ <=> (S)-4-Amino-5-oxopentanoate + tRNA(Glu) + NADP+ (R04109, EC 1.2.1.70). Catalysed by glutamyl-tRNA reductase: Y981_10080.
3. (S)-4-Amino-5-oxopentanoate => 5-Aminolevulinate. 5-Aminolevulinate <=> (S)-4-Amino-5-oxopentanoate (R02272, EC 5.4.3.8). Catalysed by glutamate-1-semialdehyde 2,1-aminomutase: Y981_12620.
4. 5-Aminolevulinate => Porphobilinogen. 2 5-Aminolevulinate <=> Porphobilinogen + 2 H2O (R00036, EC 4.2.1.24). Catalysed by porphobilinogen synthase: Y981_10100.
5. Porphobilinogen => Hydroxymethylbilane. 4 Porphobilinogen + H2O <=> Hydroxymethylbilane + 4 Ammonia (R00084, EC 2.5.1.61). Catalysed by hydroxymethylbilane synthase: Y981_10085.
6. Hydroxymethylbilane => Uroporphyrinogen III. Hydroxymethylbilane <=> Uroporphyrinogen III + H2O (R03165, EC 4.2.1.75). Catalysed by uroporphyrinogen III methyltransferase / synthase: Y981_10095.
7. Uroporphyrinogen III => Coproporphyrinogen III. Uroporphyrinogen III <=> Coproporphyrinogen III + 4 CO2 (R03197, EC 4.1.1.37). Catalysed by uroporphyrinogen decarboxylase: Y981_03825.
8. Coproporphyrinogen III => Protoporphyrinogen IX. Coproporphyrinogen III + 2 S-Adenosyl-L-methionine <=> Protoporphyrinogen IX + 2 CO2 + 2 L-Methionine + 2 5'-Deoxyadenosine (R06895, EC 1.3.98.3). Catalysed by oxygen-independent coproporphyrinogen III oxidase: Y981_03830.
9. Protoporphyrinogen IX => Protoporphyrin. Protoporphyrinogen IX + 3 Oxygen <=> Protoporphyrin + 3 Hydrogen peroxide (R03222, EC 1.3.3.4). Catalysed by protoporphyrinogen/coproporphyrinogen III oxidase: Y981_08285.
10. Protoporphyrin => Heme. Protoporphyrin + Fe2+ <=> Heme + 2 H+ (R00310, EC 4.98.1.1). Catalysed by protoporphyrin/coproporphyrin ferrochelatase: Y981_06180.

## Cobalamin biosynthesis, anaerobic, uroporphyrinogen III => sirohydrochlorin => cobyrinate a,c-diamide (module M00924, partly present)
1. Uroporphyrinogen III => Precorrin 2. 2 S-Adenosyl-L-methionine + Uroporphyrinogen III <=> 2 S-Adenosyl-L-homocysteine + Precorrin 2 (R03194, EC 2.1.1.107). Catalysed by uroporphyrinogen III methyltransferase / synthase: Y981_10095.
2. Precorrin 2 => Sirohydrochlorin. Precorrin 2 + NAD+ <=> Sirohydrochlorin + NADH + H+ (R03947, EC 1.3.1.76). Catalysed by precorrin-2 dehydrogenase: Y981_00410.
3. Sirohydrochlorin => Cobalt-sirohydrochlorin. Sirohydrochlorin + Cobalt ion <=> Cobalt-sirohydrochlorin + 2 H+ (R05807, EC 4.99.1.3). Catalysed by sirohydrochlorin cobaltochelatase: Y981_03820.
4. Cobalt-sirohydrochlorin => Cobalt-factor III. Cobalt-sirohydrochlorin + S-Adenosyl-L-methionine <=> Cobalt-factor III + S-Adenosyl-L-homocysteine (R05808, EC 2.1.1.151). Catalysed by precorrin-2/cobalt-factor-2 C20-methyltransferase: Y981_07480.
5. Cobalt-factor III => Cobalt-precorrin 4. S-Adenosyl-L-methionine + Cobalt-factor III + Reduced acceptor <=> S-Adenosyl-L-homocysteine + Cobalt-precorrin 4 + Acceptor (R11580, EC 2.1.1.272). Catalysed by precorrin-3B C17-methyltransferase / cobalt-factor III methyltransferase: cbiH (Y981_12905).
6. Cobalt-precorrin 4 => Cobalt-precorrin 5A. Cobalt-precorrin 4 + S-Adenosyl-L-methionine <=> Cobalt-precorrin 5A + S-Adenosyl-L-homocysteine (R05810, EC 2.1.1.271). Catalysed by precorrin-4/cobalt-precorrin-4 C11-methyltransferase: cbiF (Y981_07470).
7. Cobalt-precorrin 5A => Cobalt-precorrin 5B. Cobalt-precorrin 5A + H2O <=> Cobalt-precorrin 5B + Acetaldehyde (R07772, EC 3.7.1.12). Catalysed by cobalt-precorrin 5A hydrolase: Y981_12900.
8. Cobalt-precorrin 5B => Cobalt-precorrin 6. Cobalt-precorrin 5B + S-Adenosyl-L-methionine <=> Cobalt-precorrin 6 + S-Adenosyl-L-homocysteine (R07773, EC 2.1.1.195). Catalysed by cobalt-precorrin-5B (C1)-methyltransferase: Y981_12885.
9. Cobalt-precorrin 6 => Cobalt-dihydro-precorrin 6. Reaction R05812. No gene is listed for this step.
10. Cobalt-dihydro-precorrin 6 => Cobalt-precorrin 7. Cobalt-dihydro-precorrin 6 + S-Adenosyl-L-methionine <=> Cobalt-precorrin 7 + S-Adenosyl-L-homocysteine + CO2 (R07774, EC 2.1.1.196). Catalysed by precorrin-6B C5,15-methyltransferase / cobalt-precorrin-6B C5,C15-methyltransferase: Y981_12890.
11. Cobalt-precorrin 7 => Cobalt-precorrin 8. Cobalt-precorrin 7 + S-Adenosyl-L-methionine <=> Cobalt-precorrin 8 + S-Adenosyl-L-homocysteine (R07775, EC 2.1.1.289). Catalysed by precorrin-6B C5,15-methyltransferase / cobalt-precorrin-6B C5,C15-methyltransferase: Y981_12890.
12. Cobalt-precorrin 8 <=> Cobyrinate (R05814, EC 5.4.99.60). Catalysed by precorrin-8X/cobalt-precorrin-8 methylmutase: Y981_05825.
13. Cobyrinate => Cob(II)yrinate a,c diamide. Cobyrinate + 2 L-Glutamine + 2 ATP + 2 H2O <=> Cob(II)yrinate a,c diamide + 2 L-Glutamate + 2 ADP + 2 Orthophosphate (R05815, EC 6.3.5.11). Catalysed by cobyrinic acid a,c-diamide synthase: Y981_05820.

## Cobalamin biosynthesis, cobyrinate a,c-diamide => cobalamin (module M00122, partly present)
1. Cob(II)yrinate a,c diamide => Adenosyl cobyrinate a,c diamide. 2 ATP + 2 Cob(II)yrinate a,c diamide + [Reduced NADPH---hemoprotein reductase] <=> 2 Triphosphate + 2 Adenosyl cobyrinate a,c diamide + [Oxidized NADPH---hemoprotein reductase] (R12184, EC 2.5.1.17). Catalysed by cob(I)alamin adenosyltransferase: Y981_12910.
2. Adenosyl cobyrinate a,c diamide => Adenosyl cobyrinate hexaamide. Adenosyl cobyrinate a,c diamide + 4 L-Glutamine + 4 ATP + 4 H2O <=> Adenosyl cobyrinate hexaamide + 4 L-Glutamate + 4 Orthophosphate + 4 ADP (R05225, EC 6.3.5.10). Catalysed by adenosylcobyric acid synthase: Y981_07310.
3. Adenosyl cobyrinate hexaamide => Adenosyl cobinamide. ATP + Adenosyl cobyrinate hexaamide + (R)-1-Aminopropan-2-ol <=> ADP + Orthophosphate + Adenosyl cobinamide (R07302, EC 6.3.1.10). Catalysed by adenosylcobinamide-phosphate synthase: Y981_07305.
4. Adenosyl cobinamide => Adenosyl cobinamide phosphate. Adenosyl cobinamide + ATP <=> Adenosyl cobinamide phosphate + ADP (R05221, EC 2.7.1.156). Catalysed by adenosylcobinamide kinase / adenosylcobinamide-phosphate guanylyltransferase: Y981_05765. Alternatively: Adenosyl cobinamide + GTP <=> Adenosyl cobinamide phosphate + GDP (R06558, EC 2.7.1.156). Catalysed by adenosylcobinamide kinase / adenosylcobinamide-phosphate guanylyltransferase: Y981_05765.
* Alternative to steps 3-4: Adenosyl cobyrinate hexaamide => Adenosyl cobinamide phosphate. Adenosyl cobyrinate hexaamide + D-1-Aminopropan-2-ol O-phosphate + ATP <=> Adenosyl cobinamide phosphate + ADP + Orthophosphate (R06529, EC 6.3.1.10). Catalysed by adenosylcobinamide-phosphate synthase: Y981_07305.
5. Adenosyl cobinamide phosphate => Adenosine-GDP-cobinamide. Adenosyl cobinamide phosphate + GTP <=> Adenosine-GDP-cobinamide + Diphosphate (R05222, EC 2.7.7.62). Catalysed by adenosylcobinamide kinase / adenosylcobinamide-phosphate guanylyltransferase: Y981_05765.
6. New starting compound: Dimethylbenzimidazole => N1-(5-Phospho-alpha-D-ribosyl)-5,6-dimethylbenzimidazole. Nicotinate D-ribonucleotide + Dimethylbenzimidazole <=> Nicotinate + N1-(5-Phospho-alpha-D-ribosyl)-5,6-dimethylbenzimidazole + H+ (R04148, EC 2.4.2.21). Catalysed by nicotinate-nucleotide--dimethylbenzimidazole phosphoribosyltransferase: Y981_05770.
7. N1-(5-Phospho-alpha-D-ribosyl)-5,6-dimethylbenzimidazole => alpha-Ribazole. Reaction R04594. No gene is listed for this step.
8. Adenosine-GDP-cobinamide + alpha-Ribazole => Cobamide coenzyme. Cobamide coenzyme + GMP <=> Adenosine-GDP-cobinamide + alpha-Ribazole (R05223, EC 2.7.8.26). Catalysed by adenosylcobinamide-GDP ribazoletransferase: Y981_05775.

## Heme biosynthesis, bacteria, glutamyl-tRNA => coproporphyrin III => heme (module M00926, partly present)
1. L-Glutamyl-tRNA(Glu) => (S)-4-Amino-5-oxopentanoate. Reaction R04109 (Y981_10080), as in step 2 of module M00121.
2. (S)-4-Amino-5-oxopentanoate => 5-Aminolevulinate. Reaction R02272 (Y981_12620), as in step 3 of module M00121.
3. 5-Aminolevulinate => Porphobilinogen. Reaction R00036 (Y981_10100), as in step 4 of module M00121.
4. Porphobilinogen => Hydroxymethylbilane. Reaction R00084 (Y981_10085), as in step 5 of module M00121.
5. Hydroxymethylbilane => Uroporphyrinogen III. Reaction R03165 (Y981_10095), as in step 6 of module M00121.
6. Uroporphyrinogen III => Coproporphyrinogen III. Reaction R03197 (Y981_03825), as in step 7 of module M00121.
7. Coproporphyrinogen III => Coproporphyrin III. Coproporphyrinogen III + 3 Oxygen <=> Coproporphyrin III + 3 Hydrogen peroxide (R04178, EC 1.3.3.15). Catalysed by protoporphyrinogen/coproporphyrinogen III oxidase: Y981_08285.
8. Coproporphyrin III => Fe-coproporphyrin III. Fe-coproporphyrin III + 2 H+ <=> Coproporphyrin III + Fe2+ (R11329, EC 4.99.1.9). Catalysed by protoporphyrin/coproporphyrin ferrochelatase: Y981_06180.
9. Fe-coproporphyrin III => Heme. Reaction R11522. No gene is listed for this step.

## Cobalamin biosynthesis, aerobic, uroporphyrinogen III => precorrin 2 => cobyrinate a,c-diamide (module M00925, partly present)
1. Uroporphyrinogen III => Precorrin 2. Reaction R03194 (Y981_10095), as in step 1 of module M00924.
2. Precorrin 2 => Precorrin 3A. S-Adenosyl-L-methionine + Precorrin 2 <=> S-Adenosyl-L-homocysteine + Precorrin 3A + H+ (R03948, EC 2.1.1.130). Catalysed by precorrin-2/cobalt-factor-2 C20-methyltransferase: Y981_07480.
3. Precorrin 3A => Precorrin 3B. Reaction R05217. No gene is listed for this step.
4. Precorrin 3B => Precorrin 4. S-Adenosyl-L-methionine + Precorrin 3B <=> S-Adenosyl-L-homocysteine + Precorrin 4 (R05180, EC 2.1.1.131). Catalysed by precorrin-3B C17-methyltransferase / cobalt-factor III methyltransferase: cbiH.
5. Precorrin 4 => Precorrin 5. S-Adenosyl-L-methionine + Precorrin 4 <=> S-Adenosyl-L-homocysteine + Precorrin 5 (R05181, EC 2.1.1.133). Catalysed by precorrin-4/cobalt-precorrin-4 C11-methyltransferase: cbiF.
6. Precorrin 5 => Precorrin 6X. Reaction R05219. No gene is listed for this step.
7. Precorrin 6X => Precorrin 6Y. Reaction R05150. No gene is listed for this step.
8. Precorrin 6Y => Precorrin 8X. 2 S-Adenosyl-L-methionine + Precorrin 6Y <=> 2 S-Adenosyl-L-homocysteine + Precorrin 8X + CO2 (R05149, EC 2.1.1.132). Catalysed by precorrin-6B C5,15-methyltransferase / cobalt-precorrin-6B C5,C15-methyltransferase: Y981_12890.
9. Precorrin 8X <=> Hydrogenobyrinate (R05177, EC 5.4.99.61). Catalysed by precorrin-8X/cobalt-precorrin-8 methylmutase: Y981_05825.
10. Hydrogenobyrinate => Hydrogenobyrinate a,c diamide. Hydrogenobyrinate + 2 L-Glutamine + 2 ATP + 2 H2O <=> Hydrogenobyrinate a,c diamide + 2 Orthophosphate + 2 L-Glutamate + 2 ADP (R05224, EC 6.3.5.9). Catalysed by cobyrinic acid a,c-diamide synthase: Y981_05820.
11. Hydrogenobyrinate a,c diamide => Cob(II)yrinate a,c diamide. Reaction R05227. No gene is listed for this step.

## Further reactions
* Cob(I)yrinate a,c diamide => Adenosyl cobyrinate a,c diamide. Cob(I)yrinate a,c diamide + ATP <=> Adenosyl cobyrinate a,c diamide + Triphosphate (R05220, EC 2.5.1.17). Catalysed by cob(I)alamin adenosyltransferase: Y981_12910.
* Uroporphyrinogen I => Coproporphyrinogen I. Uroporphyrinogen I <=> Coproporphyrinogen I + 4 CO2 (R04972, EC 4.1.1.37). Catalysed by uroporphyrinogen decarboxylase: Y981_03825.
* Cob(I)alamin => Cobamide coenzyme. ATP + Cob(I)alamin <=> Triphosphate + Cobamide coenzyme (R01492, EC 2.5.1.17). Catalysed by cob(I)alamin adenosyltransferase: Y981_12910.
* L-Threonine O-3-phosphate => D-1-Aminopropan-2-ol O-phosphate. L-Threonine O-3-phosphate <=> D-1-Aminopropan-2-ol O-phosphate + CO2 (R06530, EC 4.1.1.81). Catalysed by threonine-phosphate decarboxylase: Y981_07300.
* Cobinamide => Adenosyl cobinamide. ATP + Cobinamide <=> Triphosphate + Adenosyl cobinamide (R07268, EC 2.5.1.17). Catalysed by cob(I)alamin adenosyltransferase: Y981_12910.

## Modules complete in this genome
* Heme biosynthesis, plants and bacteria, glutamate => heme (M00121)
